Ubiquinone and other terpenoid-quinone biosynthesis in Bacillus cereus subsp. cytotoxis (strain NVH 391-98)
Subsystem of Path2Models BMID000000141238, a genome-scale metabolic model of Bacillus cereus subsp. cytotoxis (strain NVH 391-98). It holds 15 reactions and 20 genes.
The model assigns no subsystems; reactions are grouped by the KEGG pathway of their KEGG reaction, so a group may be only a fragment of its pathway. Arrows are two-way because the pipeline did not curate directions.

- H2O + 1,4-dihydroxy-2-naphthoyl-CoA(4-) <-> H(+) + 4-(2'-carboxyphenyl)-4-oxobutyryl-CoA in the intracellular. 4-(2-carboxyphenyl)-4-oxobutanoyl-CoA dehydratase (cyclizing) (EC 4.1.3.36), encoded by menB or MetaCyc_GH2A_3600_MONOMER.
- diphosphate(3-) + AMP + 4-(2'-carboxyphenyl)-4-oxobutyryl-CoA <-> CoA + 2-succinatobenzoate + ATP in the intracellular. O-Succinylbenzoate:CoA ligase (AMP-forming) (EC 6.2.1.26), encoded by BCER98_RS17540 or MetaCyc_GH2A_3599_MONOMER.
- 2-succinatobenzoate + H2O <-> (1R,6R)-2-(3-carboxylatopropanoyl)-6-hydroxycyclohexa-2,4-diene-1-carboxylate in the intracellular. (1R,6R)-6-hydroxy-2-succinylcyclohexa-2,4-diene-1-carboxylate hydrolyase (2-succinylbenzoate-forming) (EC 4.2.1.113), encoded by menC or MetaCyc_GH2A_3598_MONOMER.
- (1R,6R)-2-(3-carboxylatopropanoyl)-6-hydroxycyclohexa-2,4-diene-1-carboxylate + pyruvate <-> 2-succinyl-5-enolpyruvyl-6-hydroxy-3-cyclohexene-1-carboxylate in the intracellular. 2-succinyl-6-hydroxy-2,4-cyclohexadiene-1-carboxylate synthase (EC 4.2.99.20), encoded by menH or MetaCyc_GH2A_3601_MONOMER.
- H(+) + 2-oxoglutarate + isochorismate(2-) <-> CO(2) + 2-succinyl-5-enolpyruvyl-6-hydroxy-3-cyclohexene-1-carboxylate in the intracellular. 2-succinyl-5-enolpyruvyl-6-hydroxy-3-cyclohexene-1-carboxylate synthase (EC 2.2.1.9), encoded by menD or MetaCyc_GH2A_3602_MONOMER.
- CO(2) + homogentisate <-> 3-(4-hydroxyphenyl)pyruvate + dioxygen in the intracellular. 4-Hydroxyphenylpyruvate:oxygen oxidoreductase (hydroxylating,decarboxylating) (EC 1.13.11.27), encoded by hppD or MetaCyc_GH2A_269_MONOMER.
- 2-oxoglutarate + L-tyrosine zwitterion <-> 3-(4-hydroxyphenyl)pyruvate + L-glutamate in the intracellular. L-tyrosine:2-oxoglutarate aminotransferase (EC 2.6.1.1, 2.6.1.5, 2.6.1.57, 2.6.1.9), encoded by BCER98_RS06760 or hisC.
- 1,4-dihydroxy-2-naphthoate + all-trans-Octaprenyl diphosphate <-> diphosphate(3-) + CO(2) + 2-Demethylmenaquinone in the intracellular. all-trans-polyprenyl diphosphate:1,4-dihydroxy-2-naphthoate polyprenyltransferase (EC 2.5.1.74), encoded by BCER98_RS17565.
- H(+) + S-adenosyl-L-homocysteine + Menaquinone <-> S-adenosyl-L-methionine + 2-Demethylmenaquinone in the intracellular. S-adenosyl-L-methione:demethylmenaquinone methyltransferase (EC 2.1.1.163), encoded by BCER98_RS06605.
- H(+) + Phylloquinone + S-adenosyl-L-homocysteine <-> S-adenosyl-L-methionine + demethylphylloquinone in the intracellular. R06859 (EC 2.1.1.163), encoded by BCER98_RS06605.
- 1,4-dihydroxy-2-naphthoate + Phytyl diphosphate <-> diphosphate(3-) + CO(2) + demethylphylloquinone in the intracellular. R06858 (EC 2.5.1.-), encoded by BCER98_RS17565.
- S-adenosyl-L-homocysteine + 2-Polyprenyl-3-methyl-6-methoxy-1,4-benzoquinone <-> S-adenosyl-L-methionine + 2-Polyprenyl-6-methoxy-1,4-benzoquinone in the intracellular. R08774 (EC 2.1.1.201), encoded by BCER98_RS06605.
- H(+) + S-adenosyl-L-homocysteine + 2-Octaprenyl-3-methyl-6-methoxy-1,4-benzoquinone <-> S-adenosyl-L-methionine + 6-methoxy-2-octaprenyl-1,4-benzoquinone in the intracellular. methyltransferase (EC 2.1.1.163, 2.1.1.201), encoded by BCER98_RS06605.
- chorismate(2-) <-> isochorismate(2-) in the intracellular. chorismate hydroxymutase (EC 5.4.4.2, 5.4.99.6), encoded by dhbC or BCER98_RS17560 or MetaCyc_GH2A_1868_MONOMER or MetaCyc_GH2A_3603_MONOMER.
- H2O + 1,4-dihydroxy-2-naphthoyl-CoA(4-) <-> H(+) + CoA + 1,4-dihydroxy-2-naphthoate in the intracellular. 1,4-dihydroxy-2-naphthoyl-CoA hydrolase (EC 3.1.2.28), no gene assigned.

Genes: menH, MetaCyc_GH2A_3601_MONOMER, menB, MetaCyc_GH2A_3600_MONOMER, BCER98_RS17540, MetaCyc_GH2A_3599_MONOMER, menC, MetaCyc_GH2A_3598_MONOMER, menD, MetaCyc_GH2A_3602_MONOMER, dhbC, BCER98_RS17560, MetaCyc_GH2A_1868_MONOMER, MetaCyc_GH2A_3603_MONOMER, hppD, MetaCyc_GH2A_269_MONOMER, BCER98_RS06605, BCER98_RS17565, BCER98_RS06760, hisC